Cardiolipin Biosynthesis CL(11:0/a-15:0/a-17:0/24:0) (SMP0186259)

Organism: Homo sapiens
Category: Metabolite Pathway / Metabolic

Summary
Cardiolipin (CL) is an important component of the inner mitochondrial membrane where it constitutes about 20% of the total lipid composition. It is essential for the optimal function of numerous enzymes that are involved in mitochondrial energy metabolism (Wikipedia). Cardiolipin biosynthesis occurs mainly in the mitochondria, but there also exists an alternative synthesis route for CDP-diacylglycerol that takes place in the endoplasmic reticulum. This second route may supplement this pathway. All membrane-localized enzymes are coloured dark green in the image. First, dihydroxyacetone phosphate (or glycerone phosphate) from glycolysis is used by the cytosolic enzyme glycerol-3-phosphate dehydrogenase [NAD(+)] to synthesize sn-glycerol 3-phosphate. Second, the mitochondrial outer membrane enzyme glycerol-3-phosphate acyltransferase esterifies an acyl-group to the sn-1 position of sn-glycerol 3-phosphate to form 1-acyl-sn-glycerol 3-phosphate (lysophosphatidic acid or LPA). Third, the enzyme 1-acyl-sn-glycerol-3-phosphate acyltransferase converts LPA into phosphatidic acid (PA or 1,2-diacyl-sn-glycerol 3-phosphate) by esterifying an acyl-group to the sn-2 position of the glycerol backbone. PA is then transferred to the inner mitochondrial membrane to continue cardiolipin synthesis. Fourth, magnesium-dependent phosphatidate cytidylyltransferase catalyzes the conversion of PA into CDP-diacylglycerol. Fifth, CDP-diacylglycerol--glycerol-3-phosphate 3-phosphatidyltransferase synthesizes phosphatidylglycerophosphate (PGP). Sixth, phosphatidylglycerophosphatase and protein-tyrosine phosphatase dephosphorylates PGP to form phosphatidylglycerol (PG). Last, cardiolipin synthase catalyzes the synthesis of cardiolipin by transferring a phosphatidyl group from a second CDP-diacylglycerol to PG. It requires a divalent metal cation cofactor.

References
PMID 16678169, PMID 21173190, PMID 22409430, PMID 16460752, PMID 24549054, PMID 7772607, PMID 14702039, PMID 17974005